Urea cycle in Bacteroides ovatus ATCC 8483
Subsystem of AGORA2 Bacteroides ovatus ATCC 8483, a genome-scale metabolic model of Bacteroides ovatus ATCC 8483, version 2.01. It holds 6 reactions and 5 genes.

1. N-acetylglutamate synthase (ACGS), EC 2.3.1.1
   Acetyl-CoA + L-glutamate => N-acetyl-L-glutamate(2-) + CoA + H+  (cytosol)
   Genes: 411476.11.3041_3.peg

2. Acetylornithine deacetylase, reversible (ACODAr), EC 3.5.1.14, 3.5.1.16
   N(2)-acetyl-L-ornithine + H2O <=> Acetate + Ornithine  (cytosol)
   Genes: 411476.11.3038_8.peg

3. ornithine carbamoyltransferase (OCBT), EC 2.1.3.3
   Carbamoyl phosphate + Ornithine <=> L-citrulline + H+ + phosphate  (cytosol)
   Genes: 411476.11.2987_22.peg

4. N-acetyl-g-glutamyl-phosphate reductase (AGPR), EC 1.2.1.38
   2-acetamido-5-oxopentanoate + NADP+ + phosphate <=> N-acetyl-L-gamma-glutamyl phosphate(3-) + H+ + NADPH  (cytosol)
   Genes: 411476.11.2116_5.peg

5. Arginase (ARGN), EC 3.5.3.1
   L-arginine + H2O => Ornithine + Urea  (cytosol)
   Genes: 411476.11.peg.385

6. L-Glutamate 5-Semialdehyde Dehydratase (Spontaneous) (G5SADs)
   L-Glutamate 5-semialdehyde => 1-Pyrroline-5-carboxylate + H2O + H+  (cytosol)